Organism: Saccharomyces cerevisiae S288C
Source: YMDB

## Reactions of these enzymes among the pathway's metabolites
1. PA(14:1(11Z)/15:1(9Z)) + Hydrogen Ion + Cytidine triphosphate => Pyrophosphate + CDP-DG(14:1(11Z)/15:1(9Z)); enzyme: Phosphatidate cytidylyltransferase (CDS1), Phosphatidate cytidylyltransferase, mitochondrial (TAM41)
2. CDP-DG(14:1(11Z)/15:1(9Z)) + Glycerol 3-phosphate => PGP(16:0/16:0) + Hydrogen Ion + Cytidine monophosphate; enzyme: CDP-diacylglycerol--glycerol-3-phosphate 3-phosphatidyltransferase (PGS1)
3. PGP(16:0/16:0) + water => phosphate + PG(16:0/16:0); enzyme: Phosphatidylglycerophosphatase GEP4, mitochondrial (GEP4)
4. PG(16:0/16:0) + CDP-DG(18:0/25:1(11Z)) => Cytidine monophosphate + Hydrogen Ion + CL(14:1(11Z)/15:1(9Z)/18:0/25:1(11Z)); enzyme: Cardiolipin synthase (CRD1)
5. CL(14:1(11Z)/15:1(9Z)/18:0/25:1(11Z)) => 1-MLCL(0:0/16:0/16:0/16:0); enzyme: Cld1p (N1P9W4)
6. 2-MLCL(16:0/16:0/16:0/0:0) => CL(14:1(11Z)/15:1(9Z)/18:0/25:1(11Z)); enzyme: Taz1p (N1NWI7)

## Proteins
Probable 1-acyl-sn-glycerol-3-phosphate acyltransferase (SLC1, YDL052C, P33333); Glycerol-3-phosphate O-acyltransferase 1 (GPT1, YBL011W, P32784); Glycerol-3-phosphate O-acyltransferase 2 (GPT2, YKR067W, P36148); Lysophospholipid acyltransferase (ALE1, YOR175C, Q08548); CDP-diacylglycerol--glycerol-3-phosphate 3-phosphatidyltransferase (PGS1, YCL004W, P25578); Phosphatidate cytidylyltransferase (CDS1, YBR029C, P38221); Cardiolipin synthase (CRD1, YDL142C, Q07560); Lipase 5 (TGL5, YOR081C, Q12043); Lipase 4 (TGL4, YKR089C, P36165); Phosphatidylglycerophosphatase GEP4, mitochondrial (GEP4, YHR100C, P38812); Taz1p (N1NWI7); Cld1p (N1P9W4); Mitochondrial distribution and morphology protein 35 (MDM35, YKL053C-A, O60200); Mitochondrial distribution and morphology protein 10 (MDM10, YAL010C, P18409); Maintenance of mitochondrial morphology protein 1 (MMM1, YLL006W, P41800); Mitochondrial distribution and morphology protein 34 (MDM34, YGL219C, P53083); Phosphatidate cytidylyltransferase, mitochondrial (TAM41, YGR046W, P53230); Protein UPS1, mitochondrial (UPS1, YLR193C, Q05776); Lysophosphatidic acid:oleoyl-CoA acyltransferase 1 (LOA1, YPR139C, Q06508); Mitochondrial distribution and morphology protein 12 (MDM12, YOL009C, Q92328)

## Metabolites
Coenzyme A; Glycerol 3-phosphate; Pyrophosphate; LPA(16:0/0:0); Cytidine triphosphate; Palmityl-CoA; Dihydroxyacetone phosphate; Cytidine monophosphate; NADPH; NADP; hexadec-2-enoyl-CoA; palmitoyl-CoA; hydron; water; phosphate; PA(16:0/16:1(9Z)); CL(14:1(11Z)/15:1(9Z)/18:0/25:1(11Z)); 1-MLCL(0:0/16:0/16:0/16:0); 2-MLCL(16:0/16:0/16:0/0:0); CDP-DG(14:1(11Z)/15:1(9Z)); CDP-DG(18:0/25:1(11Z)); PA(14:1(11Z)/15:1(9Z)); PGP(16:0/16:0); PG(16:0/16:0); Glycerone phosphate

Pathway: Cardiolipin Biosynthesis CL(14:1(11Z)/15:1(9Z)/18:0/25:1(11Z)) (PW009949)